One subsystem of 1_base (AuReMe/MeneVal), a genome-scale metabolic model of an organism or community that the file does not name: 8 reactions and 32 genes.

1. 2-oxoglutarate dehydrogenase complex
   2-oxoglutarate + coenzyme A + NAD+ => succinyl-CoA + CO2 + NADH  (cytosol)
   Genes: (c0803) or (c0804) or (c0145) or (c5032) or (c5035)

2. Succinyl-CoA synthetase
   succinate + coenzyme A + ATP <=> succinyl-CoA + ADP + phosphate  (cytosol)
   Genes: (c0806) or (c0805) or (c5036) or (c5037) or (c0806 and c5037)

3. Fumarate hydratase class II
   (S)-malate <=> H2O + fumarate  (cytosol)
   Genes: (c2003) or (c2004) or (c5127)

4. Succinate dehydrogenase flavoprotein subunit
   an electron-transfer quinone + succinate <=> an electron-transfer quinol + fumarate  (cytosol)
   Genes: (c5241) or (c5242) or (c0802) or (c0801) or (c0131) or (c0798) or (c5239) or (c0800) or (c5240)

5. NAD-dependent malic enzyme
   (S)-malate + NAD+ <=> oxaloacetate + NADH + H+  (cytosol)
   Genes: (c2751) or (c0885) or (c4396) or (c1912) or (c3991)

6. Citrate synthase
   acetyl-CoA + H2O + oxaloacetate => citrate + coenzyme A + H+  (cytosol)
   Genes: (c0452) or (c0796) or (c0797)

7. Aconitate hydratase 2
   citrate <=> cis-aconitate + H2O  (cytosol)
   Genes: (c0848) or (c1745) or (c0147)

8. cis-aconitate hydratase
   cis-aconitate + H2O <=> D-threo-isocitrate  (cytosol)
   Genes: (c0848) or (c1745) or (c0147)

Genes: c0803, c0804, c0145, c5032, c5035, c0848, c1745, c0147, c0452, c0796, c0797, c2003, c2004, c5127, c2751, c0885, c4396, c1912, c3991, c5241, c5242, c0802, c0801, c0131, c0798, c5239, c0800, c5240, c0806, c0805, c5036, c5037

Subsystem: TCA cycle II (plants and fungi)